One subsystem of Lactobacillus reuteri strain 107k (Tjmoutinho/Lactobacillus), a genome-scale metabolic model of Limosilactobacillus reuteri: 7 reactions and 5 genes.
The model file names no subsystems; reactions are grouped by the subsystem or pathway that their identifiers have in BiGG, VMH, KEGG or MetaCyc, so a group may be only a fragment of its pathway.

1. rxn04723, EC 1.2.1.-
   H2O + NAD + 3-Methylsalicylaldehyde ⇌ NADH + 2 H+ + 3-Methylsalicylate  (cytosol)
   Genes: 1598_._330_._peg_._1523

2. (2-naphthyl)methanol:NAD+ oxidoreductase, EC 1.1.1.1
   NAD + (2-Naphthyl)methanol ⇌ NADH + H+ + 2-Naphthaldehyde  (cytosol)
   Genes: 1598_._330_._peg_._1164 or 1598_._330_._peg_._1809 or 1598_._330_._peg_._1856 or 1598_._330_._peg_._814

3. rxn04737, EC 1.2.1.-
   H2O + NAD + 2-Naphthaldehyde ⇌ NADH + 2 H+ + 2-Naphthoic acid  (cytosol)
   Genes: 1598_._330_._peg_._1523

4. salicylaldehyde:NAD+ oxidoreductase, EC 1.2.1.-, 1.2.1.65
   H2O + NAD + Salicylaldehyde ⇌ NADH + 2 H+ + SALC  (cytosol)
   Genes: 1598_._330_._peg_._1523

5. 1-hydroxymethylnaphthalene:NAD+ oxidoreductase, EC 1.1.1.1
   NAD + 1-Naphthalenemethanol ⇌ NADH + H+ + 1-Naphthaldehyde  (cytosol)
   Genes: 1598_._330_._peg_._1164 or 1598_._330_._peg_._1809 or 1598_._330_._peg_._1856 or 1598_._330_._peg_._814

6. rxn04727, EC 1.2.1.-
   H2O + NAD + 1-Naphthaldehyde ⇌ NADH + 2 H+ + 1-Naphthoic acid  (cytosol)
   Genes: 1598_._330_._peg_._1523

7. rxn04744, EC 1.2.1.-
   H2O + NAD + 4-Hydroxymethylsalicylaldehyde ⇌ NADH + 2 H+ + 4-Hydroxymethylsalicylate  (cytosol)
   Genes: 1598_._330_._peg_._1523

Genes: 1598_._330_._peg_._1523, 1598_._330_._peg_._1164, 1598_._330_._peg_._1809, 1598_._330_._peg_._1856, 1598_._330_._peg_._814

Subsystem: Naphthalene degradation